One subsystem of Lactobacillus rhamnosus strain ASCC 3018 (Tjmoutinho/Lactobacillus), a genome-scale metabolic model of Lacticaseibacillus rhamnosus: 15 reactions and 15 genes.
The model file names no subsystems; reactions are grouped by the subsystem or pathway that their identifiers have in BiGG, VMH, KEGG or MetaCyc, so a group may be only a fragment of its pathway.

reaction | equation | compartment | EC | gene rule | PMID
5-Amino-2-oxopentanoate:2-oxoglutarate aminotransferase | 2-Oxoglutarate + L-histidinol-phosphate ⇌ L-Glutamate + imidazole acetol-phosphate | cytosol | 2.6.1.9 | 47715_._208_._peg_._2032 or 47715_._208_._peg_._2044 | -
N-Formyl-L-glutamate amidohydrolase | H2O + N-Formyl-L-glutamate ⇌ L-Glutamate + Formate | cytosol | 3.5.1.68 | 47715_._208_._peg_._542 | -
N-Formimino-L-glutamate formiminohydrolase | L-Glutamate + Formamide → H2O + N-Formimino-L-glutamate | cytosol | 3.5.3.8 | 47715_._208_._peg_._755 | -
5-Formiminotetrahydrofolate:L-glutamate N-formiminotransferase | L-Glutamate + 5-Formiminotetrahydrofolate ⇌ Tetrahydrofolate + N-Formimino-L-glutamate | cytosol | 2.1.2.5 | 47715_._208_._peg_._619 | -
N-Formyl-L-aspartate amidohydrolase | H2O + N-Formyl-L-aspartate ⇌ L-Aspartate + Formate | cytosol | 3.5.1.15, 3.5.1.8 | 47715_._208_._peg_._2709 | -
1-(5-phospho-D-ribosyl)-ATP:diphosphate phospho-alpha-D-ribosyl-transferase | ATP + PRPP → PPi + H+ + Phosphoribosyl-ATP | cytosol | 2.4.2.17 | 47715_._208_._peg_._2043 | -
Phosphoribosyl-ATP pyrophosphohydrolase | H2O + Phosphoribosyl-ATP → PPi + 2 H+ + Phosphoribosyl-AMP | cytosol | 3.6.1.31 | (47715_._208_._peg_._2033 or 47715_._208_._peg_._2034) and 47715_._208_._peg_._2034 | -
1-(5-phospho-D-ribosyl)-AMP 1,6-hydrolase | H2O + Phosphoribosyl-AMP ⇌ phosphoribosylformiminoaicar-phosphate | cytosol | 3.5.4.19 | (47715_._208_._peg_._2033 or 47715_._208_._peg_._2034) and 47715_._208_._peg_._2034 | -
N-(5'-Phospho-D-ribosylformimino)-5-amino-1- (5''-phospho-D-ribosyl)-4-imidazolecarboxamide ketol-isomerase | H+ + phosphoribosylformiminoaicar-phosphate ⇌ phosphoribulosylformimino-AICAR-phosphate | cytosol | 5.3.1.16 | 47715_._208_._peg_._2036 | -
Imidazole-glycerol-3-phosphate synthase | L-Glutamine + phosphoribulosylformimino-AICAR-phosphate → L-Glutamate + 2 H+ + D-erythro-imidazol-glycerol-phosphate + AICAR | cytosol | 2.4.2.-, 4.1.3.-, 4.3.2.10 | 47715_._208_._peg_._2035 | -
D-erythro-1-(Imidazol-4-yl)glycerol 3-phosphate hydro-lyase | D-erythro-imidazol-glycerol-phosphate → H2O + imidazole acetol-phosphate | cytosol | 4.2.1.19 | 47715_._208_._peg_._2038 | -
L-Histidinol-phosphate phosphohydrolase | H2O + L-histidinol-phosphate → Phosphate + L-Histidinol | cytosol | 3.1.3.15 | 47715_._208_._peg_._2232 | -
L-Histidinol:NAD+ oxidoreductase | NAD + L-Histidinol ⇌ NADH + H+ + L-Histidinal | cytosol | 1.1.1.23 | 47715_._208_._peg_._2040 or 47715_._208_._peg_._2040 | -
L-Histidinal:NAD+ oxidoreductase | H2O + NAD + L-Histidinal → NADH + 2 H+ + L-Histidine | cytosol | 1.1.1.23 | 47715_._208_._peg_._2040 or 47715_._208_._peg_._2040 | -
beta-Alanyl-N(pai)-methyl-L-histidine hydrolase | H2O + Anserine ⇌ beta-Alanine + 1-Methylhistidine | cytosol | 3.4.13.20, 3.4.13.5 | 47715_._208_._peg_._72 | -

Genes: 47715_._208_._peg_._2032, 47715_._208_._peg_._2044, 47715_._208_._peg_._2043, 47715_._208_._peg_._2232, 47715_._208_._peg_._2040, 47715_._208_._peg_._542, 47715_._208_._peg_._2033, 47715_._208_._peg_._2034, 47715_._208_._peg_._72, 47715_._208_._peg_._2036, 47715_._208_._peg_._2709, 47715_._208_._peg_._2035, 47715_._208_._peg_._755, 47715_._208_._peg_._2038, 47715_._208_._peg_._619

Subsystem: Histidine metabolism